Cardiolipin Biosynthesis CL(11:0/a-13:0/i-14:0/21:0) (SMP0260360)

Organism: Mus musculus
Category: Metabolite Pathway / Metabolic

Summary:
Cardiolipin (CL) is an important component of the inner mitochondrial membrane where it constitutes about 20% of the total lipid composition. It is essential for the optimal function of numerous enzymes that are involved in mitochondrial energy metabolism (Wikipedia). Cardiolipin biosynthesis occurs mainly in the mitochondria, but there also exists an alternative synthesis route for CDP-diacylglycerol that takes place in the endoplasmic reticulum. This second route may supplement this pathway. All membrane-localized enzymes are coloured dark green in the image. First, dihydroxyacetone phosphate (or glycerone phosphate) from glycolysis is used by the cytosolic enzyme glycerol-3-phosphate dehydrogenase [NAD(+)] to synthesize sn-glycerol 3-phosphate. Second, the mitochondrial outer membrane enzyme glycerol-3-phosphate acyltransferase esterifies an acyl-group to the sn-1 position of sn-glycerol 3-phosphate to form 1-acyl-sn-glycerol 3-phosphate (lysophosphatidic acid or LPA). Third, the enzyme 1-acyl-sn-glycerol-3-phosphate acyltransferase converts LPA into phosphatidic acid (PA or 1,2-diacyl-sn-glycerol 3-phosphate) by esterifying an acyl-group to the sn-2 position of the glycerol backbone. PA is then transferred to the inner mitochondrial membrane to continue cardiolipin synthesis. Fourth, magnesium-dependent phosphatidate cytidylyltransferase catalyzes the conversion of PA into CDP-diacylglycerol. Fifth, CDP-diacylglycerol--glycerol-3-phosphate 3-phosphatidyltransferase synthesizes phosphatidylglycerophosphate (PGP). Sixth, phosphatidylglycerophosphatase and protein-tyrosine phosphatase dephosphorylates PGP to form phosphatidylglycerol (PG). Last, cardiolipin synthase catalyzes the synthesis of cardiolipin by transferring a phosphatidyl group from a second CDP-diacylglycerol to PG. It requires a divalent metal cation cofactor.

Reactions among these elements:
1. Dihydroxyacetone phosphate + NADH => Glycerol 3-phosphate + NAD; catalysed by Glycerol-3-phosphate dehydrogenase [NAD(+)], cytoplasmic (Gpd1)

Proteins:
Glycerol-3-phosphate dehydrogenase [NAD(+)], cytoplasmic (Gpd1, P13707); Glycerol-3-phosphate dehydrogenase [NAD(+)], cytoplasmic (Gpd1, Q5DTS5); 1-Acyl-sn-glycerol-3-phosphate acyltransferase epsilon (Agpat5, Q9D1E8); 1-acyl-sn-glycerol-3-phosphate acyltransferase epsilon (Agpat5, Q8CGN6); Phosphatidate cytidylyltransferase 2 (Cds2, Q99L43); Phosphatidate cytidylyltransferase 2 (Cds2, Q6NSU1); CDP-diacylglycerol--glycerol-3-phosphate 3-phosphatidyltransferase, mitochondrial (Pgs1, Q8BHF7); CDP-diacylglycerol--glycerol-3-phosphate 3-phosphatidyltransferase, mitochondrial (Pgs1, Q8R4R7); Phosphatidylglycerophosphatase and protein-tyrosine phosphatase 1 (Ptpmt1, Q66GT5); Phosphatidylglycerophosphatase and protein-tyrosine phosphatase 1 (Ptpmt1, Q9D622); Glycerol-3-phosphate acyltransferase; Cardiolipin synthase

Genes in the diagram:
Gpam, Crls1

Metabolites:
Anteisotridecanoyl-CoA; Coenzyme A; Cytidine monophosphate; Cytidine triphosphate; Dihydroxyacetone phosphate; Glycerol 3-phosphate; Hydrogen Ion; NAD; NADH; PG(16:0/16:0); Phosphate; Pyrophosphate; Undecanoyl-CoA; Water

References:
PMID 3027100, PMID 3755721, PMID 3015943, PMID 1721057, PMID 16682971, PMID 16141072